One subsystem of AGORA2 Actinobacillus pleuropneumoniae L20, a genome-scale metabolic model of Actinobacillus pleuropneumoniae L20, version 2.01: 12 reactions and 14 genes.

- D-Erythrose 4-phosphate + Water + Phosphoenolpyruvate => 2-Dehydro-3-deoxy-D-arabino-heptonate 7-phosphate + hydrogenphosphate in the cytosol. 3-deoxy-D-arabino-heptulosonate 7-phosphate synthetase (EC 4.1.2.15), encoded by g.1403.peg.1878 or g.1403.peg.717.
- 2-Dehydro-3-deoxy-D-arabino-heptonate 7-phosphate => 3-Dehydroquinate + hydrogenphosphate in the cytosol. 3-dehydroquinate synthase (EC 4.2.3.4), encoded by g.1403.peg.1412.
- 3-Dehydroquinate => 3-Dehydroshikimate + Water in the cytosol. 3-dehydroquinate dehydratase, irreversible (EC 4.2.1.10), encoded by g.1403.peg.1682.
- 3-Dehydroshikimate + proton + Nicotinamide adenine dinucleotide phosphate - reduced <=> Nicotinamide adenine dinucleotide phosphate + Shikimate in the cytosol. shikimate dehydrogenase (EC 1.1.1.25), encoded by g.1403.peg.461.
- ATP + Shikimate => ADP + proton + Shikimate 5-phosphate in the cytosol. shikimate kinase (EC 2.7.1.71), encoded by 416269.6.198_1.peg.
- Phosphoenolpyruvate + Shikimate 5-phosphate <=> 5-O-(1-Carboxyvinyl)-3-phosphoshikimate + hydrogenphosphate in the cytosol. 3-phosphoshikimate 1-carboxyvinyltransferase (EC 2.5.1.19), encoded by 416269.6.733_6.peg.
- 5-O-(1-Carboxyvinyl)-3-phosphoshikimate => chorismate + hydrogenphosphate in the cytosol. chorismate synthase (EC 4.2.3.5), encoded by 416269.6.783.peg.
- chorismate => Prephenate in the cytosol. chorismate mutase (EC 5.4.99.5), encoded by 416269.6.1080_10_13.peg or 416269.6.188_10_23.peg.
- L-Arogenate + Oxaloacetate <=> L-aspartate + Prephenate in the cytosol. L-arogenate:2-oxoglutarate aminotransferase (EC 2.6.1.57), encoded by 416269.6.2104_20.peg or 416269.6.693_21.peg or 416269.6.734_17.peg.
- proton + Prephenate => Carbon dioxide + Water + keto-phenylpyruvate in the cytosol. prephenate dehydratase (EC 4.2.1.51), encoded by 416269.6.1080_10_13.peg.
- 2-Oxoglutarate + L-phenylalanine <=> L-glutamate + keto-phenylpyruvate in the cytosol. Phenylalanine Transaminase (EC 2.6.1.1, 2.6.1.42, 2.6.1.5, 2.6.1.57, 2.6.1.58, 2.6.1.9), encoded by 416269.6.2104_20.peg or 416269.6.693_21.peg or 416269.6.734_17.peg.
- proton + L-phenylalanine => Carbon dioxide + 2-phenylethanamine in the cytosol. L-Phenylalanine Carboxy-Lyase (EC 4.1.1.28, 4.1.1.53), encoded by g.1403.peg.1912.

Genes: 416269.6.1080_10_13.peg, 416269.6.188_10_23.peg, 416269.6.783.peg, g.1403.peg.1878, g.1403.peg.717, g.1403.peg.1412, g.1403.peg.1682, 416269.6.2104_20.peg, 416269.6.693_21.peg, 416269.6.734_17.peg, g.1403.peg.1912, 416269.6.733_6.peg, g.1403.peg.461, 416269.6.198_1.peg

Subsystem: Phenylalanine metabolism